AGORA2 Yersinia enterocolitica NFO: Glyoxylate and dicarboxylate metabolism
Organism: Yersinia enterocolitica NFO
10 reactions and 17 genes.

1. Formate Dehydrogenase (FDH), EC 1.2.1.2
   Formate + NAD+ → CO2 + NADH  (cytosol)
   Genes: NFO_RS03775 or NFO_RS17120 or NFO_RS17105 or NFO_RS17110 or NFO_RS17125

2. Formamide hydro-lyase (FORAHL)
   Formamide ⇌ hydrogen cyanide + H2O  (cytosol)
   Genes: NFO_RS05545

3. Glyoxylate synthase, reversible (GLXS), EC 2.3.3.9
   CoA + H+ + L-malate ⇌ Acetyl-CoA + glyoxylate + H2O  (cytosol)
   Genes: NFO_RS08155

4. Glyoxylate Oxidase (GLXO1)
   glyoxylate + H2O + NAD+ → 2 H+ + NADH + oxalate(2-)  (cytosol)
   Genes: WP_019080994.1 or WP_019079535.1

5. Glycolate dehydrogenase (NAD) (GLYCLTDx), EC 1.1.1.26
   glyoxylate + H+ + NADH → glycolate + NAD+  (cytosol)
   Genes: (NFO_RS04890 and NFO_RS04890) or NFO_RS04890

6. Glycolate Dehydrogenase (NADP) (GLYCLTDy), EC 1.1.1.79
   glyoxylate + H+ + NADPH → glycolate + NADP+  (cytosol)
   Genes: NFO_RS04890 and NFO_RS04890

7. Glycerate Kinase (GLYCK2), EC 2.7.1.165, 2.7.1.31
   ATP + D-glycerate → D-Glycerate 2-phosphate + ADP + H+  (cytosol)
   Genes: WP_019079337.1 or NFO_RS02985

8. hydroxypyruvate isomerase (HPYRI), EC 5.3.1.22
   3-hydroxypyruvate ⇌ 2-Hydroxy-3-oxopropanoate  (cytosol)
   Genes: NFO_RS02000

9. lacaldehyde reductase (S-propane-1,2-diol forming) (LCARS), EC 1.1.1.77
   H+ + (S)-lactaldehyde + NADH ⇌ (S)-propane-1,2-diol + NAD+  (cytosol)
   Genes: (WP_026017944.1 or NFO_RS09980) or (NFO_RS09980 or WP_026017944.1)

10. Phosphoglycolate Phosphatase (PGLYCP), EC 3.1.3.18
   2-phosphonatoglycolate(3-) + H2O → glycolate + phosphate  (cytosol)
   Genes: WP_019081535.1 or NFO_RS18025

Genes: NFO_RS03775, NFO_RS17120, NFO_RS17105, NFO_RS17110, NFO_RS17125, NFO_RS05545, WP_019080994.1, WP_019079535.1, NFO_RS08155, WP_019079337.1, NFO_RS02985, NFO_RS04890, NFO_RS02000, WP_026017944.1, NFO_RS09980, WP_019081535.1, NFO_RS18025